A KEGG organism pathway
Organism: Rhodococcus sp. D-6 (Prokaryotes > Bacteria > Actinomycetota > Rhodococcus)
The steps and any description are KEGG's general ones. This genome's genes are matched to them by orthology.

Reactions
L-Tyrosine => L-Tyrosyl-tRNA(Tyr). ATP + L-Tyrosine + tRNA(Tyr) <=> AMP + Diphosphate + L-Tyrosyl-tRNA(Tyr) (R02918, EC 6.1.1.1). Catalysed by tyrosyl-tRNA synthetase: tyrS (RBB84_08715).
L-Alanine => L-Alanyl-tRNA. ATP + L-Alanine + tRNA(Ala) <=> AMP + Diphosphate + L-Alanyl-tRNA (R03038, EC 6.1.1.7). Catalysed by alanyl-tRNA synthetase: alaS (RBB84_06415).
L-Arginine => L-Arginyl-tRNA(Arg). ATP + L-Arginine + tRNA(Arg) <=> AMP + Diphosphate + L-Arginyl-tRNA(Arg) (R03646, EC 6.1.1.19). Catalysed by arginyl-tRNA synthetase: argS (RBB84_04100).
L-Asparaginyl-tRNA(Asn) => L-Aspartyl-tRNA(Asn). L-Asparaginyl-tRNA(Asn) + L-Glutamate + Orthophosphate + ADP <=> L-Aspartyl-tRNA(Asn) + L-Glutamine + ATP + H2O (R04212, EC 6.3.5.6). Catalysed by aspartyl-tRNA(Asn)/glutamyl-tRNA(Gln) amidotransferase subunit A: gatA (RBB84_10705), RBB84_13325, RBB84_22350, RBB84_23680; aspartyl-tRNA(Asn)/glutamyl-tRNA(Gln) amidotransferase subunit B: gatB (RBB84_10665); aspartyl-tRNA(Asn)/glutamyl-tRNA(Gln) amidotransferase subunit C: gatC (RBB84_10710).
L-Cysteine => L-Cysteinyl-tRNA(Cys). ATP + L-Cysteine + tRNA(Cys) <=> AMP + Diphosphate + L-Cysteinyl-tRNA(Cys) (R03650, EC 6.1.1.16). Catalysed by cysteinyl-tRNA synthetase: cysS (RBB84_23490).
Glutaminyl-tRNA => L-Glutamyl-tRNA(Gln). Glutaminyl-tRNA + L-Glutamate + Orthophosphate + ADP <=> L-Glutamyl-tRNA(Gln) + L-Glutamine + ATP + H2O (R03905, EC 6.3.5.7). Catalysed by aspartyl-tRNA(Asn)/glutamyl-tRNA(Gln) amidotransferase subunit A: gatA, RBB84_13325, RBB84_22350, RBB84_23680; aspartyl-tRNA(Asn)/glutamyl-tRNA(Gln) amidotransferase subunit B: gatB; aspartyl-tRNA(Asn)/glutamyl-tRNA(Gln) amidotransferase subunit C: gatC.
Glycine => Glycyl-tRNA(Gly). ATP + Glycine + tRNA(Gly) <=> AMP + Diphosphate + Glycyl-tRNA(Gly) (R03654, EC 6.1.1.14). Catalysed by glycyl-tRNA synthetase: RBB84_10270.
L-Histidine => L-Histidyl-tRNA(His). ATP + L-Histidine + tRNA(His) <=> AMP + Diphosphate + L-Histidyl-tRNA(His) (R03655, EC 6.1.1.21). Catalysed by histidyl-tRNA synthetase: hisS (RBB84_06295).
L-Isoleucine => L-Isoleucyl-tRNA(Ile). ATP + L-Isoleucine + tRNA(Ile) <=> AMP + Diphosphate + L-Isoleucyl-tRNA(Ile) (R03656, EC 6.1.1.5). Catalysed by isoleucyl-tRNA synthetase: ileS (RBB84_09610).
L-Leucine => L-Leucyl-tRNA. ATP + L-Leucine + tRNA(Leu) <=> AMP + Diphosphate + L-Leucyl-tRNA (R03657, EC 6.1.1.4). Catalysed by leucyl-tRNA synthetase: leuS (RBB84_20925).
L-Lysine => L-Lysyl-tRNA. ATP + L-Lysine + tRNA(Lys) <=> AMP + Diphosphate + L-Lysyl-tRNA (R03658, EC 6.1.1.6). Catalysed by lysyl-tRNA synthetase, class II: lysX (RBB84_21500), lysS (RBB84_23370).
L-Methionine => L-Methionyl-tRNA. ATP + L-Methionine + tRNA(Met) <=> AMP + Diphosphate + L-Methionyl-tRNA (R03659, EC 6.1.1.10). Catalysed by methionyl-tRNA synthetase: metG (RBB84_01140).
L-Methionyl-tRNA + 10-Formyltetrahydrofolate <=> Tetrahydrofolate + N-Formylmethionyl-tRNA (R03940, EC 2.1.2.9). Catalysed by methionyl-tRNA formyltransferase: fmt (RBB84_06580).
L-Phenylalanine => L-Phenylalanyl-tRNA(Phe). ATP + L-Phenylalanine + tRNA(Phe) <=> AMP + Diphosphate + L-Phenylalanyl-tRNA(Phe) (R03660, EC 6.1.1.20). Catalysed by phenylalanyl-tRNA synthetase alpha chain: pheS (RBB84_08790); phenylalanyl-tRNA synthetase beta chain: pheT (RBB84_08785).
L-Proline => L-Prolyl-tRNA(Pro). ATP + L-Proline + tRNA(Pro) <=> AMP + Diphosphate + L-Prolyl-tRNA(Pro) (R03661, EC 6.1.1.15). Catalysed by prolyl-tRNA synthetase: RBB84_05445.
L-Serine => L-Seryl-tRNA(Ser). ATP + L-Serine + tRNA(Ser) <=> AMP + Diphosphate + L-Seryl-tRNA(Ser) (R03662, EC 6.1.1.11). Catalysed by seryl-tRNA synthetase: serS (RBB84_21940).
L-Threonine => L-Threonyl-tRNA(Thr). ATP + L-Threonine + tRNA(Thr) <=> AMP + Diphosphate + L-Threonyl-tRNA(Thr) (R03663, EC 6.1.1.3). Catalysed by threonyl-tRNA synthetase: thrS (RBB84_06175).
L-Tryptophan => L-Tryptophanyl-tRNA(Trp). ATP + L-Tryptophan + tRNA(Trp) <=> AMP + Diphosphate + L-Tryptophanyl-tRNA(Trp) (R03664, EC 6.1.1.2). Catalysed by tryptophanyl-tRNA synthetase: trpS (RBB84_12770).
L-Valine => L-Valyl-tRNA(Val). ATP + L-Valine + tRNA(Val) <=> AMP + Diphosphate + L-Valyl-tRNA(Val) (R03665, EC 6.1.1.9). Catalysed by valyl-tRNA synthetase: RBB84_04970.
L-Aspartate => L-Aspartyl-tRNA(Asp). tRNA(Asp) + L-Aspartate + ATP <=> L-Aspartyl-tRNA(Asp) + Diphosphate + AMP (R05577, EC 6.1.1.12). Catalysed by aspartyl-tRNA synthetase: aspS (RBB84_06390).
L-Glutamate => L-Glutamyl-tRNA(Glu). tRNA(Glu) + L-Glutamate + ATP <=> L-Glutamyl-tRNA(Glu) + Diphosphate + AMP (R05578, EC 6.1.1.17). Catalysed by glutamyl-tRNA synthetase: gltX (RBB84_10595), gluQRS (RBB84_22615).
L-Serine => L-Seryl-tRNA(Sec). ATP + L-Serine + tRNA(Sec) <=> AMP + Diphosphate + L-Seryl-tRNA(Sec) (R08218, EC 6.1.1.11). Catalysed by seryl-tRNA synthetase: serS.
L-Seryl-tRNA(Sec) => L-Selenocysteinyl-tRNA(Sec). L-Seryl-tRNA(Sec) + Selenophosphoric acid <=> L-Selenocysteinyl-tRNA(Sec) + Orthophosphate (R08219, EC 2.9.1.1). Catalysed by L-seryl-tRNA(Ser) seleniumtransferase: selA (RBB84_04605).

Other genes on the map
RBB84_01045: tRNA-Ala [K14218]
RBB84_11110: tRNA-Ala [K14218]
RBB84_11115: tRNA-Ala [K14218]
RBB84_21170: tRNA-Ala [K14218]
RBB84_00690: tRNA-Arg [K14219]
RBB84_04085: tRNA-Arg [K14219]
RBB84_04620: tRNA-Arg [K14219]
RBB84_22280: tRNA-Arg [K14219]
RBB84_10230: tRNA-Asn [K14220]
RBB84_24695: tRNA-Asp [K14221]
RBB84_24705: tRNA-Asp [K14221]
RBB84_06155: tRNA-Cys [K14222]
RBB84_01320: tRNA-Gln [K14223]
RBB84_10590: tRNA-Gln [K14223]
RBB84_10580: tRNA-Glu [K14224]
RBB84_10585: tRNA-Glu [K14224]
RBB84_24690: tRNA-Glu [K14224]
RBB84_04780: tRNA-Gly [K14225]
RBB84_06145: tRNA-Gly [K14225]
RBB84_06160: tRNA-Gly [K14225]
RBB84_16135: tRNA-Gly [K14225]
RBB84_04505: tRNA-His [K14226]
RBB84_21165: tRNA-Ile [K14227]
RBB84_01510: tRNA-Leu [K14228]
RBB84_04425: tRNA-Leu [K14228]
RBB84_07015: tRNA-Leu [K14228]
RBB84_07020: tRNA-Leu [K14228]
RBB84_09030: tRNA-Leu [K14228]
RBB84_21300: tRNA-Leu [K14228]
RBB84_04485: tRNA-Lys [K14229]
RBB84_04490: tRNA-Lys [K14229]
RBB84_24680: tRNA-Lys [K14229]
RBB84_10225: tRNA-Ile [K14230]
RBB84_11210: tRNA-Met [K14230]
RBB84_13845: tRNA-Met [K14230]
RBB84_18050: tRNA-Met [K14230]
RBB84_24700: tRNA-Phe [K14231]
RBB84_04785: tRNA-Pro [K14232]
RBB84_08610: tRNA-Pro [K14232]
RBB84_23030: tRNA-Pro [K14232]
RBB84_22235: tRNA-Ser [K14233]
RBB84_22275: tRNA-Ser [K14233]
RBB84_22370: tRNA-Ser [K14233]
RBB84_22655: tRNA-Ser [K14233]
RBB84_13850: tRNA-Thr [K14234]
RBB84_23215: tRNA-Thr [K14234]
RBB84_24180: tRNA-Thr [K14234]
RBB84_13825: tRNA-Trp [K14235]
RBB84_13855: tRNA-Tyr [K14236]
RBB84_06140: tRNA-Val [K14237]
RBB84_06150: tRNA-Val [K14237]
RBB84_06165: tRNA-Val [K14237]
RBB84_10095: tRNA-Val [K14237]
RBB84_04600: tRNA-Sec [K14238]

The pathway described above: Aminoacyl-tRNA biosynthesis - Rhodococcus sp. D-6
KEGG pathway rhox00970
Class: Genetic Information Processing > Translation
